Path2Models BMID000000140208: Sphingolipid metabolism
Organism: Yersinia pseudotuberculosis serotype O:3 (strain YPIII)
5 reactions and 3 genes.
The model assigns no subsystems; reactions are grouped by the KEGG pathway of their KEGG reaction, so a group may be only a fragment of its pathway. Arrows are two-way because the pipeline did not curate directions.

reaction | equation | compartment | EC | gene rule | PMID
Digalactosylceramide galactohydrolase | H2O + lactosyl-N-acylsphingosine <=> D-galactosyl-N-acylsphingosine + D-galactopyranose | intracellular | 3.2.1.22 | YPK_2493 | -
R06099 | H2O + lactosyl-N-acylsphingosine <=> beta-D-glucosyl-(1<->1)-ceramide + D-galactopyranose | intracellular | 3.2.1.23 | YPK_1739 | -
UDP-glucose:N-acylsphingosine D-glucosyltransferase | H(+) + UDP + beta-D-glucosyl-(1<->1)-ceramide <=> N-acylsphingosine + UDP-D-glucose(2-) | intracellular | 2.4.1.80 | YPK_2212 | -
D-Glucosyl-N-acylsphingosine glucohydrolase | H2O + beta-D-glucosyl-(1<->1)-ceramide <=> N-acylsphingosine + D-glucopyranose | intracellular | 3.2.1.45, 3.2.1.62 | YPK_2212 | -
UDP-galactose:beta-D-glucosyl-(1<->1)-ceramide beta-1,4-galactosyltransferase | H(+) + UDP + lactosyl-N-acylsphingosine <=> beta-D-glucosyl-(1<->1)-ceramide + UDP-alpha-D-galactose | intracellular | 2.4.1.274, 2.4.1.275 | YPK_1739 | -

Genes: YPK_2493, YPK_1739, YPK_2212